Cardiolipin Biosynthesis CL(15:1(11Z)/16:1(11Z)/18:1(9Z)/23:1(9Z)) (SMP0011203, PW012061)

Organism: Saccharomyces cerevisiae
Category: Metabolic

Summary:
The biosynthesis of cardiolipin (CL) begins in the endoplasmic reticulum. Glycerone phosphate interacts with an NADPH resulting in the release of NADP and glycerol 3-phosphate. Glycerol 3-phosphate reacts with glycerol-3-phosphate O-acyltransferase resulting in the release of 1-acyl-sn-glycerol 3-phosphate (lysophosphatidic acid or LysoPA). The resulting compound reacts with an acyl-CoA via lysophosphatidate acyltransferase, resulting in the release of a phosphatidic acid (PA or 1,2-diacyl-sn-glycerol 3-phosphate). Phosphatidic acid is transported to the mitochondrial outer membrane. Once in, it gets transported into the mitochondrial inner membrane. The phosphatidic acid reacts with cytidine triphosphate through a phosphatidate cytidyltransferase resulting in the release of a CDP-diacylglycerol (CDP-DG). The resulting compound reacts with a glycerol 3-phosphate through a CDP-diacylglycerol-glycerol-3-phosphate 3-phosphatidyltransferase resulting in the release of cytidine monophosphate and phosphatidylglycerophosphate (PGP). PGP reacts with phosphatidylglycerophosphatase GEP4 resulting in the release of phosphatidylglycerol (PG). PG reacts with a CDP-DG through a cardiolipin synthase resulting in the release of CL and cytidine monophosphate. Cardiolipin remodelling begins with the removal of an acyl chain to form 1-monolysocardiolipin (1-MLCL) via the lipase Cld1p. This is followed by the enzyme Taz1p transferring an acyl chain from a phospholipid (e.g. phosphatidylcholine) to reform cardiolipin.

Reactions and transport:
1. Hydrogen Ion + Glycerone phosphate + NADPH => NADP + Glycerol 3-phosphate
2. (2E)-Hexadecenoyl-CoA + Glycerol 3-phosphate => Coenzyme A + 1-palmitoylglycerol 3-phosphate; catalysed by Glycerol-3-phosphate O-acyltransferase (GPT2, SCT1)
3. Palmityl-CoA + 1-palmitoylglycerol 3-phosphate => Coenzyme A + PA(15:1(11Z)/16:1(11Z)); catalysed by oleoyl-CoA: lysophosphatidate acyltransferase (LOA1, ALE1, TGL4, SLC1, TGL5)
4. Transport: PA(15:1(11Z)/16:1(11Z)) [Mitochondrial Outer Membrane] => PA(15:1(11Z)/16:1(11Z)) [Inner Membrane]; transporter: Ups1/Mdm35p heterodimer (UPS1, MDM35)
5. Transport: PA(15:1(11Z)/16:1(11Z)) [Endoplasmic Reticulum] => PA(15:1(11Z)/16:1(11Z)) [Mitochondrial Outer Membrane]; transporter: ERMES COMPLEX (MMM1, MDM12, MDM10, MDM34)
6. Cytidine triphosphate + Hydrogen Ion + PA(15:1(11Z)/16:1(11Z)) => CDP-DG(15:1(11Z)/16:1(11Z)) + Pyrophosphate; catalysed by Phosphatidate cytidylyltransferase (CDS1, TAM41); EC 2.7.7.41
7. CDP-DG(15:1(11Z)/16:1(11Z)) + Glycerol 3-phosphate => Cytidine monophosphate + Hydrogen Ion + PGP(15:1(11Z)/16:1(11Z)); catalysed by CDP-diacylglycerol--glycerol-3-phosphate 3-phosphatidyltransferase (PGS1); EC 2.7.8.5
8. Water + PGP(15:1(11Z)/16:1(11Z)) => PG(15:1(11Z)/16:1(11Z)) + Phosphate; catalysed by Phosphatidylglycerophosphatase GEP4, mitochondrial (GEP4); EC 3.1.3.27
9. PG(15:1(11Z)/16:1(11Z)) + CDP-DG(18:1(9Z)/23:1(9Z)) => Cytidine monophosphate + Hydrogen Ion + CL(15:1(11Z)/16:1(11Z)/18:1(9Z)/23:1(9Z)); catalysed by Cardiolipin synthase (CMP-forming) (CRD1); EC 2.7.8.41
10. CL(15:1(11Z)/16:1(11Z)/18:1(9Z)/23:1(9Z)) => CL(15:1(11Z)/16:1(11Z)/18:1(9Z)/23:1(9Z)) (the change is not specified)
11. CL(15:1(11Z)/16:1(11Z)/18:1(9Z)/23:1(9Z)) => 1-MLCL(0:0/16:0/16:0/16:0); catalysed by lipase Cldp1 (CENPK1137D_3078)
12. 1-MLCL(0:0/16:0/16:0/16:0) => 2-MLCL(16:0/16:0/16:0/0:0)
13. 2-MLCL(16:0/16:0/16:0/0:0) => 2-MLCL(16:0/16:0/16:0/0:0) (the change is not specified)
14. 2-MLCL(16:0/16:0/16:0/0:0) => CL(15:1(11Z)/16:1(11Z)/18:1(9Z)/23:1(9Z)); catalysed by transacylase Taz1p (CENPK1137D_1833)

Proteins:
Glycerol-3-phosphate O-acyltransferase 2 (GPT2, P36148); Glycerol-3-phosphate O-acyltransferase 1 (SCT1, P32784); acyl-CoA:lyso-phospholipid acyltransferase (ALE1, Q08548); Probable 1-acyl-sn-glycerol-3-phosphate acyltransferase (SLC1, P33333); Lipase 4 (TGL4, P36165); Lysophosphatidic acid:oleoyl-CoA acyltransferase 1 (LOA1, Q06508); Lipase 5 (TGL5, Q12043); CDP-diacylglycerol--glycerol-3-phosphate 3-phosphatidyltransferase (PGS1, P25578); Phosphatidate cytidylyltransferase, mitochondrial (TAM41, P53230); Phosphatidylglycerophosphatase GEP4, mitochondrial (GEP4, P38812); Protein UPS1, mitochondrial (UPS1, Q05776); Mitochondrial distribution and morphology protein 34 (MDM34, P53083); Phosphatidate cytidylyltransferase (CDS1, P38221); Mitochondrial distribution and morphology protein 35 (MDM35, O60200); Maintenance of mitochondrial morphology protein 1 (MMM1, P41800); Mitochondrial distribution and morphology protein 10 (MDM10, P18409); Mitochondrial distribution and morphology protein 12 (MDM12, Q92328); Cardiolipin synthase (CMP-forming) (CRD1, Q07560); lipase Cldp1 (CENPK1137D_3078, N1P9W4); transacylase Taz1p (CENPK1137D_1833, N1NWI7)

Metabolites:
(2E)-Hexadecenoyl-CoA; 1-MLCL(0:0/16:0/16:0/16:0); 1-palmitoylglycerol 3-phosphate; 2-MLCL(16:0/16:0/16:0/0:0); CDP-DG(15:1(11Z)/16:1(11Z)); CDP-DG(18:1(9Z)/23:1(9Z)); CL(15:1(11Z)/16:1(11Z)/18:1(9Z)/23:1(9Z)); Coenzyme A; Cytidine monophosphate; Cytidine triphosphate; Glycerol 3-phosphate; Glycerone phosphate; Hydrogen Ion; NADP; NADPH; PA(15:1(11Z)/16:1(11Z)); PG(15:1(11Z)/16:1(11Z)); PGP(15:1(11Z)/16:1(11Z)); Palmityl-CoA; Phosphate; Pyrophosphate; Water